A KEGG organism pathway
Organism: Salmonella enterica subsp. enterica serovar Thompson (Prokaryotes > Bacteria > Enterobacteria > Salmonella)
Genes are placed on KEGG's reference pathway by orthology. The organism may not use every step.

Reactions:
- 3-Hydroxyanthranilate => Cinnavalininate. 2 3-Hydroxyanthranilate + 4 Oxygen <=> Cinnavalininate + 2 Superoxide + 2 Hydrogen peroxide + 2 H+ (R02670, EC 1.11.1.21, 1.11.1.6). Catalysed by catalase: katE (IA1_06505); catalase-peroxidase: IA1_19985.
- Indolepyruvate => Indole-3-acetaldehyde. Indolepyruvate <=> Indole-3-acetaldehyde + CO2 (R01974, EC 4.1.1.74). Catalysed by indolepyruvate decarboxylase: IA1_12005.
- 2-Oxoadipate => Glutaryl-CoA. 2-Oxoadipate + CoA + NAD+ <=> Glutaryl-CoA + CO2 + NADH + H+ (R01933, EC 1.2.1.-). Catalysed by dihydrolipoyl dehydrogenase: IA1_00785; 2-oxoglutarate dehydrogenase E2 component (dihydrolipoamide succinyltransferase): IA1_03750.
- Crotonoyl-CoA => (S)-3-Hydroxybutanoyl-CoA. (S)-3-Hydroxybutanoyl-CoA <=> Crotonoyl-CoA + H2O (R03026, EC 4.2.1.17). Catalysed by 3-hydroxyacyl-CoA dehydrogenase / enoyl-CoA hydratase / 3-hydroxybutyryl-CoA epimerase: fadJ (IA1_11915); 3-hydroxyacyl-CoA dehydrogenase / enoyl-CoA hydratase / 3-hydroxybutyryl-CoA epimerase / enoyl-CoA isomerase: fadB (IA1_19355).
- (S)-3-Hydroxybutanoyl-CoA => Acetoacetyl-CoA. (S)-3-Hydroxybutanoyl-CoA + NAD+ <=> Acetoacetyl-CoA + NADH + H+ (R01975, EC 1.1.1.35). Catalysed by 3-hydroxyacyl-CoA dehydrogenase / enoyl-CoA hydratase / 3-hydroxybutyryl-CoA epimerase: fadJ; 3-hydroxyacyl-CoA dehydrogenase / enoyl-CoA hydratase / 3-hydroxybutyryl-CoA epimerase / enoyl-CoA isomerase: fadB.
- Acetoacetyl-CoA => Acetyl-CoA. 2 Acetyl-CoA <=> CoA + Acetoacetyl-CoA (R00238, EC 2.3.1.9). Catalysed by acetyl-CoA C-acetyltransferase: IA1_14540.

This pathway is Tryptophan metabolism - Salmonella enterica subsp. enterica serovar Thompson.
KEGG pathway sene00380
Class: Metabolism > Amino acid metabolism
